Lactobacillus backii strain TMW 1.1992 (Tjmoutinho/Lactobacillus): Phenylalanine, tyrosine and tryptophan biosynthesis
Organism: Loigolactobacillus backii
14 reactions and 14 genes.
The model file names no subsystems; reactions are grouped by the subsystem or pathway that their identifiers have in BiGG, VMH, KEGG or MetaCyc, so a group may be only a fragment of its pathway.

- ATP + Shikimate <-> ADP + H+ + 3-phosphoshikimate in the cytosol. ATP:shikimate 3-phosphotransferase (EC 2.7.1.71), encoded by 375175_._22_._peg_._2259.
- NADP + Shikimate <-> NADPH + H+ + 3-Dehydroshikimate in the cytosol. Shikimate:NADP+ 3-oxidoreductase (EC 1.1.1.25, 1.1.1.282), encoded by 375175_._22_._peg_._627.
- 5-O--1-Carboxyvinyl-3-phosphoshikimate -> Phosphate + Chorismate in the cytosol. 5-O-(1-Carboxyvinyl)-3-phosphoshikimate phosphate-lyase (chorismate-forming) (EC 4.2.3.5), encoded by 375175_._22_._peg_._223.
- L-Glutamine + Chorismate -> Pyruvate + L-Glutamate + H+ + Anthranilate in the cytosol. Chorismate pyruvate-lyase (amino-accepting) (EC 4.1.3.27), encoded by 375175_._22_._peg_._30 and 375175_._22_._peg_._31.
- Anthranilate + PRPP -> PPi + H+ + N-5-phosphoribosyl-anthranilate in the cytosol. N-(5-Phospho-D-ribosyl)anthranilate:pyrophosphate phosphoribosyl-transferase (EC 2.4.2.18), encoded by 375175_._22_._peg_._33.
- NH3 + Chorismate -> H2O + Pyruvate + H+ + Anthranilate in the cytosol. chorismate pyruvate-lyase (amino-accepting; anthranilate-forming) (EC 4.1.3.27), encoded by 375175_._22_._peg_._30 and 375175_._22_._peg_._31.
- Oxaloacetate + Pretyrosine <-> L-Aspartate + Prephenate in the cytosol. L-arogenate:2-oxoglutarate aminotransferase (EC 2.6.1.57, 2.6.1.78), encoded by 375175_._22_._peg_._234.
- NAD + Prephenate -> NADH + CO2 + p-hydroxyphenylpyruvate in the cytosol. Prephenate:NAD+ oxidoreductase(decarboxylating) (EC 1.3.1.12), encoded by 375175_._22_._peg_._2258.
- NADP + Prephenate -> NADPH + CO2 + p-hydroxyphenylpyruvate in the cytosol. Prephenate:NADP+ oxidoreductase(decarboxylating) (EC 1.3.1.13), encoded by 375175_._22_._peg_._2258.
- H2O + Phosphoenolpyruvate + D-Erythrose4-phosphate -> Phosphate + DAHP in the cytosol. Phosphoenolpyruvate:D-erythrose-4-phosphate C-(1-carboxyvinyl)transferase (phosphate hydrolysing, 2-carboxy-2-oxoethyl-forming) (EC 2.5.1.54, 4.1.2.15), encoded by 375175_._22_._peg_._628.
- DAHP -> Phosphate + 5-Dehydroquinate in the cytosol. 2-Dehydro-3-deoxy-D-arabino-heptonate 7-phosphate phosphate-lyase (cyclyzing) (EC 4.2.3.4), encoded by 375175_._22_._peg_._629.
- H+ + 1-(2-carboxyphenylamino)-1-deoxyribulose 5-phosphate -> H2O + CO2 + Indoleglycerol phosphate in the cytosol. 1-(2-Carboxyphenylamino)-1-deoxy-D-ribulose-5-phosphate carboxy-lyase(cyclizing) (EC 4.1.1.48), encoded by 375175_._22_._peg_._34.
- Indoleglycerol phosphate <-> Glyceraldehyde3-phosphate + indol in the cytosol. (1S,2R)-1-C-(indol-3-yl)glycerol 3-phosphate D-glyceraldehyde-3-phosphate-lyase (EC 4.1.2.8, 4.2.1.20), encoded by (375175_._22_._peg_._36 or 375175_._22_._peg_._37) and 375175_._22_._peg_._38.
- L-Serine + indol -> H2O + L-Tryptophan in the cytosol. L-serine hydro-lyase (adding indole; L-tryptophan-forming) (EC 4.2.1.122, 4.2.1.20), encoded by (375175_._22_._peg_._36 or 375175_._22_._peg_._37) and 375175_._22_._peg_._38.

Genes: 375175_._22_._peg_._36, 375175_._22_._peg_._37, 375175_._22_._peg_._38, 375175_._22_._peg_._2259, 375175_._22_._peg_._2258, 375175_._22_._peg_._629, 375175_._22_._peg_._30, 375175_._22_._peg_._31, 375175_._22_._peg_._627, 375175_._22_._peg_._223, 375175_._22_._peg_._234, 375175_._22_._peg_._33, 375175_._22_._peg_._628, 375175_._22_._peg_._34